One subsystem of AGORA2 Escherichia coli KTE70, a genome-scale metabolic model of Escherichia coli KTE70, version 2.01: 20 reactions and 16 genes.

- Glyceraldehyde 3-phosphate + proton + Pyruvate => Carbon dioxide + 1-deoxy-D-xylulose 5-phosphate in the cytosol. 1-deoxy-D-xylulose 5-phosphate synthase (EC 4.1.3.37), encoded by 1182677.3.579.peg.
- 1-deoxy-D-xylulose 5-phosphate + proton + Nicotinamide adenine dinucleotide phosphate - reduced <=> 2-C-methyl-D-erythritol 4-phosphate + Nicotinamide adenine dinucleotide phosphate in the cytosol. 1-deoxy-D-xylulose reductoisomerase, reversible (EC 1.1.1.267), encoded by A1UC_RS23870 or WP_001570952.1.
- 2-C-methyl-D-erythritol 4-phosphate + CTP + proton => 4-(cytidine 5-diphospho)-2-C-methyl-D-erythritol + Diphosphate in the cytosol. 2-C-methyl-D-erythritol 4-phosphate cytidylyltransferase (EC 2.7.7.60), encoded by WP_000246132.1 or A1UC_RS13520.
- 4-(cytidine 5-diphospho)-2-C-methyl-D-erythritol + ATP => 2-phospho-4-(cytidine 5-diphospho)-2-C-methyl-D-erythritol + ADP + proton in the cytosol. 4-(cytidine 5-diphospho)-2-C-methyl-D-erythritol kinase (EC 2.7.1.148), encoded by A1UC_RS17940.
- 2-phospho-4-(cytidine 5-diphospho)-2-C-methyl-D-erythritol => 2-C-methyl-D-erythritol 2,4-cyclodiphosphate + CMP in the cytosol. 2-C-methyl-D-erythritol 2,4-cyclodiphosphate synthase (EC 4.6.1.12), encoded by A1UC_RS13525 or WP_001219242.1.
- 2-C-methyl-D-erythritol 2,4-cyclodiphosphate + Nicotinamide adenine dinucleotide - reduced => 1-hydroxy-2-methyl-2-(E)-butenyl 4-diphosphate + Water + Nicotinamide adenine dinucleotide in the cytosol. 2C-methyl-D-erythritol 2,4 cyclodiphosphate dehydratase (EC 1.17.7.1), encoded by A1UC_RS14575.
- 1-hydroxy-2-methyl-2-(E)-butenyl 4-diphosphate + proton + Nicotinamide adenine dinucleotide - reduced => Dimethylallyl diphosphate + Water + Nicotinamide adenine dinucleotide in the cytosol. 1-hydroxy-2-methyl-2-(E)-butenyl 4-diphosphate reductase (dmpp) (EC 1.17.1.2), encoded by WP_001166395.1 or A1UC_RS24595.
- Aspulvinone E + 2 Dimethylallyl diphosphate <=> Aspulvinone H + 2 Diphosphate in the cytosol. Dimethylallyl-diphosphate:aspulvinone-E dimethylallyltransferase, encoded by A1UC_RS06425.
- 1-hydroxy-2-methyl-2-(E)-butenyl 4-diphosphate + proton + Nicotinamide adenine dinucleotide phosphate - reduced <=> Dimethylallyl diphosphate + Water + Nicotinamide adenine dinucleotide phosphate in the cytosol. 4-hydroxy-3-methylbut-2-enyl diphosphate reductase (NADP), reversible (EC 1.17.1.2), encoded by A1UC_RS24595 or WP_001166395.1.
- Dimethylallyl diphosphate + Leachianone G <=> Diphosphate + Sophoraflavanone G in the cytosol. dimethylallyl-diphosphate:leachianone-G 2-dimethylallyltransferase, encoded by A1UC_RS05510.
- Dimethylallyl diphosphate + Naringenin <=> Flavaprenin + Diphosphate in the cytosol. dimethylallyl-diphosphate:naringenin 8-dimethylallyltransferase, encoded by A1UC_RS06990.
- 1-hydroxy-2-methyl-2-(E)-butenyl 4-diphosphate + proton + Nicotinamide adenine dinucleotide - reduced => Water + Isopentenyl diphosphate + Nicotinamide adenine dinucleotide in the cytosol. 1-hydroxy-2-methyl-2-(E)-butenyl 4-diphosphate reductase (ipdp) (EC 1.17.1.2), encoded by A1UC_RS24595 or WP_001166395.1.
- 2-trans,6-trans,10-trans-geranylgeranyl diphosphate(3-) + Isopentenyl diphosphate => all-trans-Pentaprenyl diphosphate + Diphosphate in the cytosol. geranylgeranyltranstransferase (EC 2.5.1.81), encoded by A1UC_RS10900.
- Isopentenyl diphosphate + all-trans-Pentaprenyl diphosphate => all-trans-Hexaprenyl diphosphate + Diphosphate in the cytosol. trans-pentaprenyltranstransferase (EC 2.5.1.90), encoded by A1UC_RS10900.
- all-trans-Hexaprenyl diphosphate + Isopentenyl diphosphate => all-trans-Heptaprenyl diphosphate + Diphosphate in the cytosol. trans-hexaprenyltranstransferase (EC 2.5.1.30), encoded by A1UC_RS10900.
- all-trans-Heptaprenyl diphosphate + Isopentenyl diphosphate => all-trans-Octaprenyl diphosphate + Diphosphate in the cytosol. all-trans-Heptaprenyltransferase (EC 2.5.1.90), encoded by A1UC_RS10900.
- Farnesyl diphosphate + 4 Isopentenyl diphosphate => all-trans-Heptaprenyl diphosphate + 4 Diphosphate in the cytosol. prenyl transferase (EC 2.5.1.30), no gene assigned.
- 1-hydroxy-2-methyl-2-(E)-butenyl 4-diphosphate + proton + Nicotinamide adenine dinucleotide phosphate - reduced => Water + Isopentenyl diphosphate + Nicotinamide adenine dinucleotide phosphate in the cytosol. isopentenyl-diphosphateNAD(P)+ oxidoreductase (EC 1.17.1.2), encoded by A1UC_RS24595 or WP_001166395.1.
- Water + O2 + Prenyl-L-cysteine => L-cysteine + Hydrogen peroxide + Prenal in the cytosol. S-prenyl-L-cysteine:oxygen oxidoreductase, encoded by WP_001572295.1.
- 4-hydroxybenzoate + all-trans-Nonaprenyl diphosphate; solanesyl diphosphate <=> Nonaprenyl-4-hydroxybenzoate + Diphosphate in the cytosol. solanesyl-diphosphate:4-hydroxybenzoate nonaprenyltransferase, encoded by A1UC_RS06425.

Genes: A1UC_RS17940, A1UC_RS06425, WP_001166395.1, A1UC_RS24595, A1UC_RS23870, WP_001570952.1, 1182677.3.579.peg, A1UC_RS10900, A1UC_RS05510, A1UC_RS14575, A1UC_RS13525, WP_001219242.1, WP_000246132.1, A1UC_RS13520, A1UC_RS06990, WP_001572295.1

Subsystem: Terpenoid backbone biosynthesis